1796635.16 (emmamglass/ProbioticsAndWomensHealth): Reactions with no subsystem
Organism: Longicatena caecimuris
103 reactions and 138 genes.
The model names genes by KEGG entries, such as ncb:C0V82_24725. These are probably homologs, not this organism's own genes.

reaction | equation | compartment | EC | gene rule | PMID
ATP:adenylylsulfate 3'-phosphotransferase | Adenylylselenate + ATP ⇌ 3'-Phosphoadenylylselenate + ADP + H+ | cytosol | 2.7.1.25 | ncb:C0V82_24725 or dvn:HQ394_03370 or pmob:HG718_01310 or ssam:E3D00_04020 or nio:NITINOP_1277 or abs:AZOBR_140268 or msx:AU14_12235 or rpd:RPD_1153 | -
tRNA-guanine:queuine tRNA-ribosyltransferase | Base Q + tRNA guanine ⇌ tRNA queuine + Guanine | cytosol | 2.4.2.29 | ciu:G4D55_17035 | -
N-Acetylmuramoyl-Ala amidohydrolase | N-Acetylmuramoyl-Ala + H2O ⇌ N-Acetyl-D-muramoate + L-Alanine | cytosol | 3.5.1.28 | ciu:G4D55_07145 or cth:Cthe_0605 or ssa:SSA_0257 or roc:HF520_02550 or ciu:G4D55_11205 or bcq:BCQ_0961 or ciu:G4D55_06925 or bcy:Bcer98_3449 or ciu:G4D55_16895 or ssa:SSA_0860 or cfm:BJL90_03590 or btro:FJR70_20300 or lfs:HFV01_11025 or lagl:BEN83_03485 or cbol:CGC65_22710 or lbo:LBWT_17840 or rix:RO1_40940 or ciu:G4D55_06815 or lys:LBYS11_15145 | -
Protein biosynthesis | 0.05 L-Tryptophan + 0.5 L-Alanine + 0.25 L-Arginine + 0.5 L-Asparagine + 0.5 L-Aspartate + 0.05 L-Cysteine + 0.25 L-Glutamine + 0.5 L-Glutamate + 0.5 Glycine + 0.05 L-Histidine + 0.5 L-Isoleucine + 0.5 L-Leucine + 0.5 L-Lysine + 0.25 L-Methionine + 0.5 L-Phenylalanine + 0.25 L-Proline + 0.5 L-Serine + 0.5 L-Threonine + 0.25 L-Tyrosine + 0.5 L-Valine + H2O + 20 ATP → Protein biosynthesis + 20 ADP + 20 Phosphate | cytosol | - | - | -
Biomass Reaction | 0.4 Protein biosynthesis + 0.15 RNA transcription + 0.05 DNA replication + 0.05 Lipid + 0.2 Cell Wall polymer + 0.2 Cofactor Pool + 20 H2O + 20 ATP → Biomass + 20 ADP + 20 Phosphate | cytosol | - | - | -
Monocarboxylic acid amide amidohydrolase | Monocarboxylic acid amide + H2O ⇌ Carboxylic acid + NH3 | cytosol | 3.5.1.4 | lagg:B0E33_10030 or vei:Veis_0353 | -
Glycodeoxycholate amidohydrolase | Glycodeoxycholate + H2O ⇌ Deoxycholate + Glycine | cytosol | 3.5.1.24 | liv:LIV_2050 | -
Taurodeoxycholate amidohydrolase | Taurodeoxycholate + H2O ⇌ Taurine + Deoxycholate | cytosol | 3.5.1.24 | liv:LIV_2050 | -
Pled | 2 GTP ⇌ cdiGMP + 2 PPi + 2 H+ | cytosol | 2.7.7.65 | rbe:RBE_0973 or mgm:Mmc1_2943 or amol:AMOL_1024 or plg:NCTC10937_03153 or hahe:ENC22_03535 or mev:Metev_1159 or kst:KSMBR1_1896 or cad:Curi_c28900 or och:CES85_3907 or dth:DICTH_0403 or tjr:TherJR_1765 or nam:NAMH_1049 or caby:Cabys_1654 or cow:Calow_0008 or mac:MA_2445 or cap:CLDAP_13880 or cpaf:C6V80_04745 or bsto:C0V70_14585 or gpa:GPA_18190 or elim:B2M23_04980 or hoh:Hoch_0219 or nam:NAMH_0079 or alp:LPB137_03155 or nap:C3L23_00405 | -
Phosphodiesterase (Misleading) | H2O + cdiGMP ⇌ 5'-Phosphoguanylyl(3'->5')guanosine + H+ | cytosol | 3.1.4.52 | ksc:CD178_02739 or cfar:CI104_13055 or kna:B0W47_00965 or krd:A3780_09090 or cko:CKO_00437 or efe:EFER_1580 | -
Hydrogen-sulfide:ferredoxin oxidoreductase | Selenite + 7 H+ + 6 Reducedferredoxin ⇌ Selenide + 3 H2O + 6 Oxidizedferredoxin | cytosol | 1.8.7.1 | ciu:G4D55_09745 | -
(FeFe)-hydrogenase | 2 H+ + 2 Reducedferredoxin ⇌ 2 Oxidizedferredoxin + H2 | cytosol | 1.12.7.2, 1.12.99.- | nth:Nther_0884 or pca:Pcar_2502 or ciu:G4D55_11710 | -
Phenylacetyl-CoA oxygenase/reductase | O2 + Phenylacetyl-CoA + H2 ⇌ 1,2-Dihydroxy-1,2-dihydrophenylacetyl-CoA | cytosol | - | - | -
1,2-Dihydroxy-1,2-dihydrophenylacetyl-CoA Hydratase/Isomerase/Ketothiolase complex | 1,2-Dihydroxy-1,2-dihydrophenylacetyl-CoA + 2 H2O + CoA ⇌ Acetyl-CoA + H+ + (3S)-3-Hydroxyadipyl-CoA + H2 | cytosol | - | - | -
Acetyl-Coa Carboxylase (Biotin-Dependent) | Carboxybiotin-carboxyl-carrier protein + Acetyl-CoA ⇌ Malonyl-CoA + Holo-[carboxylase] | cytosol | 6.4.1.2 | ciu:G4D55_14290 or ciu:G4D55_14295 | -
biotin carboxylase | ATP + H2CO3 + Holo-[carboxylase] ⇌ ADP + Phosphate + H+ + Carboxybiotin-carboxyl-carrier protein | cytosol | 6.3.4.14 | ciu:G4D55_14300 | -
acetyl-CoA:phosphinothricin N-acetyltransferase | L-2-Amino-4-(hydroxymethylphosphinyl)butanoate + Acetyl-CoA ⇌ N-Acetylphinothricin + CoA + H+ | cytosol | 2.3.1.183 | sxi:SXIM_43020 | -
Fatty acid oxidation (double bond on even num. carbon), peroxisomal | Hexadecenoyl-CoA + 7 H2O + 7 NAD + NADPH + 7 O2 + 7 CoA ⇌ 7 NADH + NADP + 8 Acetyl-CoA + 7 H2O2 + 7 H+ | cytosol | - | - | -
Fatty acid oxidation (double bond on odd num. carbon), peroxisomal | Tetradecenoyl-CoA + 6 H2O + 6 NAD + 5 O2 + 6 CoA ⇌ 6 NADH + 7 Acetyl-CoA + 5 H2O2 + 7 H+ | cytosol | - | - | -
Cofactor Pool | 0.005 ABEE + 0.005 Mn2+ + 0.005 BIOT + 0.005 PAN + 0.005 Pyridoxol + 0.005 Folate + 0.005 Nicotinamide + 0.005 Riboflavin + 0.005 Thiamin + 0.005 Co2+ + 0.005 Mg + 0.005 Na+ + 0.005 Ca2+ + 0.005 Fe2+ + 0.005 K+ + 0.005 Cl- + 0.005 Acetyl-CoA + 0.0005 CoA + 0.0005 FAD + 0.005 NAD + 0.005 NADH + 0.005 NADP + 0.005 NADPH + 0.005 ATP + 0.005 ADP + 0.5 Phosphate + 0.005 PPi + 0.005 GTP + 0.005 GDP → Cofactor Pool | cytosol | - | - | -
FA_Synth | H2O + 7 ATP + 14 NADPH + 8 Acetyl-CoA + 6 H+ → 14 NADP + 7 ADP + 7 Phosphate + 8 CoA + Palmitate | cytosol | - | - | -
Phospholipase A1 (phosphatidate, n-C16:0) (periplasm) | H2O + 1,2-dihexadecanoyl-sn-glycerol 3-phosphate ⇌ 2-hexadecanoyl-sn-glycerol 3-phosphate + H+ + Palmitate | cytosol | 3.1.1.32 | - | -
Lysophospholipase L2 (2-acylglycerophosphotidate, n-C16:0) | H2O + 2-hexadecanoyl-sn-glycerol 3-phosphate ⇌ 2 H+ + Glycerol-3-phosphate + Palmitate | cytosol | 3.1.1.5 | - | -
myristoyl-glycerol-3-phosphate O-acyltransferase | Glycerol-3-phosphate + Myristoyl-CoA ⇌ 1-tetradecanoyl-sn-glycerol 3-phosphate + CoA | cytosol | 2.3.1.15 | - | -
myristoyl-1-acylglycerol-3-phosphate O-acyltransferase | H+ + Myristoyl-CoA + 1-tetradecanoyl-sn-glycerol 3-phosphate ⇌ CoA + 1,2-ditetradecanoyl-sn-glycerol 3-phosphate | cytosol | 2.3.1.51 | - | -
CDP-Diacylglycerol pyrophostatase (n-C14:0) | CDP-1,2-ditetradecanoylglycerol + H2O ⇌ 1,2-ditetradecanoyl-sn-glycerol 3-phosphate + CMP + H+ | cytosol | 3.6.1.26 | - | -
diacylglycerol kinase (n-C14:0) | ATP + 1,2-Diacyl-sn-glycerol ditetradecanoyl ⇌ ADP + 1,2-ditetradecanoyl-sn-glycerol 3-phosphate | cytosol | 2.7.1.107 | - | -
Phosphatidylglycerol synthase (n-C16:0) | Glycerol-3-phosphate + CDP-1,2-dihexadecanoylglycerol ⇌ Phosphatidylglycerophosphate dihexadecanoyl + CMP | cytosol | 2.7.8.5 | - | -
Lipid composition | 0.005 Phosphatidylglycerophosphate ditetradecanoyl + 0.005 Phosphatidylglycerophosphate dihexadecanoyl + 0.005 Phosphatidylglycerol dioctadecanoyl + 0.005 Diglucosyl-1,2 dipalmitoylglycerol + 0.005 Diglucosyl-1,2 dimyristoylglycerol + 0.005 Monoglucosyl-1,2 dipalmitoylglycerol + 0.005 Monoglucosyl-1,2 dimyristoylglycerol → Lipid | cytosol | - | - | -
Phosphatidylglycerol synthase (n-C14:0) | Glycerol-3-phosphate + CDP-1,2-ditetradecanoylglycerol ⇌ Phosphatidylglycerophosphate ditetradecanoyl + CMP | cytosol | 2.7.8.5 | - | -
Fatty acid oxidation (double bond on odd num. carbon), peroxisomal | 8 H2O + 8 NAD + 7 O2 + 8 CoA + Octadecenoyl-CoA ⇌ 8 NADH + 9 Acetyl-CoA + 7 H2O2 + 9 H+ | cytosol | - | - | -
rxn41598_c | 40 H2O + 40 ATP + N2 + 12 Reduced-ferredoxins ⇌ 40 ADP + 40 Phosphate + 2 NH3 + 26 H+ + 3 H2 + 12 Oxidized-ferredoxins | cytosol | 1.18.6.2 | - | -
3'(2'),5'-BISPHOSPHATE-NUCLEOTIDASE-RXN | Adenosine 3-5-bisphosphate + H2O → Phosphate + AMP | cytosol | 3.1.3.7 | absi:A9CBEGH2_02940 or abl:A7H1H_1973 or erb:A4V01_14375 or dal:Dalk_2742 or aarg:Aargi30884_11390 or kst:KSMBR1_2007 or orb:IPMB12_07435 or aarg:Aargi30884_21950 | -
Hydrogen Sulfide Nadp Oxidoreductase | 3 H2O + NADP + H2S ⇌ NADPH + 5 H+ + Sulfite | cytosol | - | erb:A4V01_17420 or erb:A4V01_17410 or ciu:G4D55_14320 or rpc:RPC_0660 | -
O3-Acetyl-L-serine acetate-lyase (adding hydrogen sulfide) | H2S2O3 + O-Acetyl-L-serine + trdrd ⇌ Acetate + H+ + Sulfite + L-Cysteine + trdox | cytosol | 2.5.1.47, 2.5.1.49 | ciu:G4D55_12485 or acel:acsn021_34500 or erb:A4V01_14735 | -
acetate:[acyl-carrier-protein] ligase (AMP-forming) | ATP + Acetate + ACP ⇌ PPi + AMP + H+ + Acetyl-ACP | cytosol | 6.2.1.35 | - | -
Amp,Sulfite:Thioredoxin-Disulfide Oxidoreductase(Adenosine-5'-Phosphosulfate-Forming) | APS + trdrd ⇌ AMP + H+ + Sulfite + trdox | cytosol | 1.8.4.10 | - | -
Cyanoglycoside glucohydrolase | Cyanoglycoside + H2O ⇌ Cyanohydrin + D-Glucose | cytosol | 3.2.1.21 | ess:ATZ33_02735 or now:GBF35_11770 | -
B-Galactosidase | D-Glucose + Galactose → LACT + H2O | cytosol | 3.2.1.108, 3.2.1.23 | pbk:Back11_57910 or cbv:U729_413 | -
UDP-N-acetyl-D-glucosamine:protein-O-beta-N-acetyl-D-glucosaminyl transferase | [Protein]-L-serine + UDP-N-acetylglucosamine ⇌ [Protein]-3-O-(N-acetyl-D-glucosaminyl)-L-serine + UDP | cytosol | 2.4.1.255 | mana:MAMMFC1_02625 | -
ATP:N-acetyl-D-glucosamine 1-phosphotransferase | ATP + N-Acetyl-beta-D-glucosamine ⇌ 2-acetamido-2-deoxy-1-O-phosphonato-alpha-D-glucopyranose + ADP + H+ | cytosol | 2.7.1.162 | rhr:CKA34_03000 or peo:AS203_04965 | -
Atp:L-Selenomethione S-Adenosyltransferase | H2O + ATP + Selenomethionine ⇌ Se-Adenosylselenomethionine + Phosphate + PPi + H+ | cytosol | 2.5.1.6 | erb:A4V01_02715 or absi:A9CBEGH2_18600 | -
Udp-Glucose:1,2-Diacyl-3-O-(Alpha-D-Glucopyranosyl)-Sn-Glycerol (1->2) Glucosyltransferase | 1,2-Diacyl-3-O-(alpha-D-glucopyranosyl)-sn-glycerol + UDP-glucose ⇌ Glcalpha1->2Glcalpha1->3acyl2Gro + UDP | cytosol | 2.4.1.208 | str:Sterm_3633 | -
[enzyme]-S-sulfanylcysteine:tRNA-uridine sulfurtransferase(ATP-hydrolysing) | tRNA uridine + C15812 + ATP ⇌ tRNA containing s2U + C15811 + PPi + AMP | cytosol | 2.8.1.4 | aarg:Aargi30884_03690 | -
6-Phospho-Beta-D-Glucosyl-(1->4)-D-Glucose 6-Phosphoglucohydrolase | cellobiose 6-phoshate + H2O ⇌ beta-D-Glucose + beta-D-Glucose 6-phosphate | cytosol | 3.2.1.86 | asb:RATSFB_0849 or acel:acsn021_04810 or ciu:G4D55_17535 or acac:EYQ97_00680 or ciu:G4D55_17530 or erb:A4V01_15020 or erb:A4V01_09030 or aarg:Aargi30884_19340 | -
R08125 | Fructoselysine 6-phosphate + H2O ⇌ D-Lysine + beta-D-Glucose 6-phosphate | cytosol | 3.5.-.- | alf:CFBP5473_24040 or bum:AXG89_20475 | -
Nitrite:(acceptor) oxidoreductase | 2 Cytochrome c3+ + H2O + Nitrite ⇌ 2 Cytochrome c2+ + Nitrate + 3 H+ | cytosol | 1.7.99.4 | tom:BWR18_12290 | -
Nitrite:Nitrite Oxidoreductase | 3 Nitrite ⇌ 2 NO + H2O + H+ + Nitrate | cytosol | 1.7.6.1 | - | -
Nitric Oxide,Nad(P)H:Oxygen Oxidoreductase | 2 O2 + 2 NO + NADH-P-OR-NOP ⇌ H+ + 2 Nitrate + NAD(P)+ | cytosol | 1.14.12.17 | - | -
4-Aminobenzoate Hydroxylase | O2 + 2 H+ + ABEE + NADH-P-OR-NOP ⇌ H2O + CO2 + p-Aminophenol + NAD(P)+ | cytosol | 1.14.13.27 | - | -
2-Propyn-1-al:NAD+ oxidoreductase | 2-Propyn-1-al + H2O + NAD ⇌ Propynoate + NADH + 2 H+ | cytosol | 1.2.1.3 | erb:A4V01_08695 | -
3alpha,7alpha-Dihydroxy-5beta-cholestan-26-al:NAD+ oxidoreductase | 3alpha,7alpha-Dihydroxy-5beta-cholestan-26-al + H2O + NAD ⇌ 3alpha,7alpha-Dihydroxy-5beta-cholestanate + NADH + 2 H+ | cytosol | 1.2.1.3 | erb:A4V01_08695 | -
CTP:tRNA cytidylyltransferase | tRNA with a 3' cytidine + CTP ⇌ tRNA with a 3' CC + PPi + H+ | cytosol | 2.7.7.72 | absi:A9CBEGH2_02240 | -
ATP:tRNA adenylyltransferase | tRNA with a 3' CC + ATP ⇌ tRNA with a 3' CCA end + PPi + H+ | cytosol | 2.7.7.72 | absi:A9CBEGH2_02240 | -
(5-L-Glutamyl)-Peptide:Se-Methylselenocysteine 5-Glutamyltransferase | Se-Methylselenocysteine + (5-L-Glutamyl)-peptide ⇌ 5-L-Glutamyl-Se-methylselenocysteine + Peptide | cytosol | 2.3.2.2 | ciu:G4D55_19900 or hpaz:K756_11830 | -
gamma-glutamyltranspeptidase family protein | Leukotriene C4 + H2O ⇌ LTD4 + 2-Aminoglutaric acid | cytosol | 2.3.2.2 | ciu:G4D55_19900 or hpaz:K756_11830 | -
Gamma Glutamyl Beta Aminopropiononitrile Amidohydrolase | 2-Aminoglutaric acid + H+ + L-3-Cyanoalanine → gamma-Glutamyl-3-aminopropiononitrile + H2O + CO2 | cytosol | - | ciu:G4D55_19900 or hpaz:K756_11830 | -
2-dehydro-L-idonate:NADP+ 5-oxidoreductase | 2-Dehydro-D-galactonate + NADP ⇌ 2,5-diketo-D-gluconate + NADPH + H+ | cytosol | 1.1.1.274 | eok:G2583_0396 | -
Udp Glucose Nad 6 Oxidoreductase | H2O + NAD + UDP-glucose → NADH + 4 H+ + UDPglucuronate | cytosol | - | apr:Apre_1256 or bcoh:BC6307_20185 | -
Alpha-D-Glucuronate:N-Acetyl-Beta-D-Galactosaminyl-(1->4)-Beta-D-Glucuronosyl-Proteoglycan 3-Beta-Glucuronosyltransferase | N-Acetyl-beta-D-galactosaminyl-(1->4)-beta-D- glucuronosylproteoglycan + UDPglucuronate ⇌ beta-D-Glucuronosyl-(1->3)-N-acetyl-beta-D-galactosaminyl-(1->4)- beta-D-glucuronosylproteoglycan + UDP | cytosol | 2.4.1.226 | this:HZT40_01845 or pmu:PM0775 | -
dTDPglucose 4-epimerase | dTDPglucose ⇌ dTDP-galactose | cytosol | 5.1.3.2 | bcoh:BC6307_21405 or erb:A4V01_21155 | -
Os03g0599800 protein | UDP-L-arabinofuranose ⇌ UDP-L-arabinose | cytosol | 5.4.99.30 | cale:FDN13_13825 or hsd:SD1D_1659 | -
NADH:(quinone-acceptor) oxidoreductase | Vitamin K + NADH + H+ ⇌ Reduced Vitamin K + NAD | cytosol | 1.6.5.2 | blh:BaLi_c20930 or psem:TO66_03675 | -
Purine-Nucleoside:Phosphate Ribosyltransferase | Purine + Ribose 1-phosphate → Nebularine + Phosphate | cytosol | 2.4.2.1 | ciu:G4D55_05720 or aarg:Aargi30884_26290 or ols:Olsu_1422 | -
ferreirin:NADP+ oxidoreductase | Dehydroferreirin + NADPH + 2 H+ ⇌ Ferreirin + NADP | cytosol | 1.3.1.45 | dov:DSCO28_00360 | -
(S)-2-Acetolactate pyruvate-lyase (carboxylating) | 2-Hydroxyethyl-ThPP + Pyruvate ⇌ (2S)-2-hydroxy-2-methyl-3-oxobutanoate + TPP | cytosol | 2.2.1.6 | ciu:G4D55_09055 or ciu:G4D55_09050 | -
(S)-2-Aceto-2-hydroxybutanoate pyruvate-lyase (carboxylating) | 2-Oxobutyrate + 2-Hydroxyethyl-ThPP ⇌ 2-Aceto-2-hydroxybutanoate + TPP | cytosol | 2.2.1.6 | ciu:G4D55_09055 or ciu:G4D55_09050 | -
2-Acetolactate pyruvate-lyase (carboxylating) | Pyruvate + 2-Hydroxyethyl-ThPP ⇌ TPP + ALCTT | cytosol | 2.2.1.6 | ciu:G4D55_09055 or ciu:G4D55_09050 | -
Aconitate Hydratase, Glyoxysome | Citrate ⇌ Isocitrate | cytosol | 4.2.1.3 | erb:A4V01_16705 | -
Udp-N-Acetyl-D-Galactosamine:D-Glucuronyl-N-Acetyl-1,3-Beta-D-Galactosaminylproteoglycan Beta-1,4-N-Acetylgalactosaminyltransferase | D-Glucuronyl-N-acetyl-1,3-beta-D-galactosaminylproteoglycan + UDP-N-acetyl-D-galactosamine ⇌ N-Acetyl-beta-D-galactosaminyl-1,4-beta-D-glucuronyl-N-acetyl-1,3- beta-D-galactosaminylproteoglycan + UDP | cytosol | 2.4.1.175 | this:HZT40_01845 or pmu:PM0775 | -
UDP-glucose:ditrans,octacis-undecaprenyl-phosphate glucose phosphotransferase | (2Z,6Z,10Z,14Z,18Z,22Z,26Z,30Z,34E,38E)-3,7,11,15,19,23,27,31,35,39,43-undecamethyltetratetraconta-2,6,10,14,18,22,26,30,34,38,42-undecaen-1-yl phosphate + UDP-glucose ⇌ alpha-D-Glucopyranosyl-diphospho-ditrans,octacis-undecaprenol + UMP | cytosol | 2.7.8.31 | pbor:BSF38_00473 or bfs:BF9343_2695 | -
1.3.1.10-RXN | Acyl-[acyl-carrier protein] + NADP ⇌ trans-2,3-Dehydroacyl-[acyl-carrier protein] + NADPH + H+ | cytosol | 1.3.1.10, 1.3.1.104, 1.3.1.39 | mrm:A7982_02081 | -
Alpha-Amylase, Amy3, Putative / 1,4-Alpha-D-Glucan Glucanohydrolase, Putative | Starch ⇌ Dextrin | cytosol | 3.2.1.1 | ruj:E5Z56_01315 | -
Glucose 6-Phosphate Dehydrogenase (G6P-A) | NADP + 6-O-phosphonato-alpha-D-glucopyranose ⇌ NADPH + H+ + 6-phospho-D-glucono-1-5-lactone | cytosol | 1.1.1.49 | absi:A9CBEGH2_14990 | -
Acetaldehyde oxime hydro-lyase | Aldoxime ⇌ R-CN + H2O | cytosol | 4.99.1.5 | noh:G5V57_16060 | -
Histidinol dehydrogenase | H2O + 2 NAD + L-Histidinol ⇌ 2 NADH + 3 H+ + L-Histidine | cytosol | 1.1.1.23 | ciu:G4D55_05755 | -
glutathione-disulfide reductase | NADH + H+ + Oxidized glutathione ⇌ NAD + 2 GSH | cytosol | 1.8.1.7 | llm:llmg_2331 | -
3-Methyl-2-Oxobutanoate:Lipoamide Oxidoreductase(Decarboxylating And Acceptor-2-Methylpropanoylating) | Lipoamide + H+ + 3-Methyl-2-oxobutanoate → S-(2-Methylpropionyl)-dihydrolipoamide + CO2 | cytosol | 1.2.4.4 | sta:STHERM_c19760 | -
2-oxoisovalerate dehydrogenase, putative / 3-methyl-2-oxobutanoate dehydrogenase, putative / branched-chain alpha-keto acid dehydrogenase E1 alpha subunit, putative | 2-Oxo-3-methylvalerate + H+ + Lipoamide ⇌ S-(2-Methylbutanoyl)-dihydrolipoamide + CO2 | cytosol | 1.2.4.4 | sta:STHERM_c19760 | -
4-(phosphonooxy)threonine:NAD oxidoreductase | NAD + 4-(Phosphonooxy)-threonine → NADH + CO2 + 3-Amino-2-oxopropyl phosphate | cytosol | 1.1.1.262 | rhj:HZY79_12550 | -
Teichoic acid biosynthesis | N-Acetyl-beta-D-mannosaminyl-1,4-N-acetyl-D- glucosaminyldiphosphoundecaprenol + CDPglycerol → Teichoic acid + CMP | cytosol | - | - | -
Gram positive cell wall biosynthesis | 0.05 Teichoic acid + 1.5 generic peptidoglycan (mass) → Cell Wall polymer | cytosol | - | - | -
Peptidoglycan synthesis | Undecaprenyl-diphospho-N-acetylmuramoyl-(N-acetylglucosamine)-L-alanyl-gamma-D-glutamyl-L-lysyl-D-alanyl-D-alanine + Undecaprenyl-diphospho-N-acetylmuramoyl--N-acetylglucosamine-L-ala-D-glu-meso-2-6-diaminopimeloyl-D-ala-D-ala + 4 ATP + H2O → generic peptidoglycan (mass) + Bactoprenyl diphosphate + 0.5 D-Alanine + 4 ADP + 4 Phosphate | cytosol | - | - | -
CDP-Diacylglycerol pyrophostatase (n-C16:0) | CDP-1,2-dihexadecanoylglycerol + H2O ⇌ 1,2-dihexadecanoyl-sn-glycerol 3-phosphate + CMP + H+ | cytosol | 3.6.1.26 | - | -
diacylglycerol kinase (n-C16:0) | ATP + 1,2-Diacyl-sn-glycerol dihexadecanoyl ⇌ ADP + 1,2-dihexadecanoyl-sn-glycerol 3-phosphate | cytosol | 2.7.1.107 | - | -
Sodium Pump | 2 K+ [extracellular] + 3 Na+ [extracellular] + H2O [extracellular] + ATP [cytosol] ⇌ 2 K+ [cytosol] + 3 Na+ [cytosol] + ADP [cytosol] + Phosphate [cytosol] + H+ [cytosol] | several | 3.6.3.9, 7.2.2.l | - | -
Protoporphyrinogen oxidase | 3 O2 + 6 H+ + ProtoporphyrinogenIX ⇌ 6 H2O + Protoporphyrin | cytosol | 1.3.3.4 | - | -
protoporphyrinogen oxidase (anaerobic) | 3 Fumarate + ProtoporphyrinogenIX ⇌ 3 Succinate + Protoporphyrin | cytosol | 1.3.3.4 | - | -
myristoyl-UDP-glucosyltransferase (monoglucosyl) | 1,2-Diacyl-sn-glycerol ditetradecanoyl + UDP-glucose ⇌ UDP + Monoglucosyl-1,2 dimyristoylglycerol | cytosol | - | - | -
myristoyl-UDP-glucosyltransferase (diglucosyl) | Monoglucosyl-1,2 dimyristoylglycerol + UDP-glucose ⇌ Diglucosyl-1,2 dimyristoylglycerol + UDP | cytosol | - | - | -
stearoyl-1-acylglycerol-3-phosphate O-acyltransferase | strcoa + 1-octadecanoyl-sn-glycerol 3-phosphate + H+ ⇌ 1,2-dioctadecanoyl-sn-glycerol 3-phosphate + CoA | cytosol | 2.3.1.51 | - | -
cardiolipin hydrolase (periplasm, n-C18:0) | cardiolipin tetraoctadecanoyl + H2O ⇌ Phosphatidylglycerol dioctadecanoyl + 1,2-dioctadecanoyl-sn-glycerol 3-phosphate | cytosol | - | - | -
cardiolipin synthase (periplasmic, n-C18:0) | 2 Phosphatidylglycerol dioctadecanoyl ⇌ Glycerol + cardiolipin tetraoctadecanoyl | cytosol | - | - | -
uricase | 2 H2O + O2 + Urate → Allantoin + CO2 + H2O2 | cytosol | 1.7.3.3 | - | -
DNA replication | dATP + 0.5 dCTP + TTP + 0.5 dGTP + 4 ATP + H2O → DNA replication + 4 ADP + 4 Phosphate + PPi | cytosol | - | - | -
RNA transcription | 0.5 CTP + 0.5 UTP + 2 ATP + 0.5 GTP + H2O → RNA transcription + 2 ADP + 2 Phosphate + PPi | cytosol | - | - | -
Myristicoyl-CoA desaturase (n-C14:0CoA -> n-C14:1CoA) | NADPH + O2 + 2 H+ + Myristoyl-CoA ⇌ 2 H2O + NADP + Tetradecenoyl-CoA | cytosol | - | - | -
stearoyl-CoA desaturase (n-C18:0CoA -> n-C18:1CoA) | NADPH + O2 + 2 H+ + strcoa ⇌ Octadecenoyl-CoA + 2 H2O + NADP | cytosol | - | - | -
Palmitoyl-CoA desaturase (n-C16:0CoA -> n-C16:1CoA) | NADPH + O2 + 2 H+ + Palmitoyl-CoA ⇌ 2 H2O + NADP + Hexadecenoyl-CoA | cytosol | - | - | -
alcohol dehydrogenase [NAD(P)+] | Fenchyl alcohol + NAD ⇌ NADH + H+ + Geranial | cytosol | 1.1.1.71 | - | -
Aldehyde Dehydrogenase [Nad(P)+] | Geranial + H2O + NADP + 2 H+ ⇌ Decanoate + NADPH | cytosol | 1.2.1.5 | - | -
palmitoyl-UDP-glucosyltransferase (monoglucosyl) | 1,2-Diacyl-sn-glycerol dihexadecanoyl + UDP-glucose ⇌ UDP + Monoglucosyl-1,2 dipalmitoylglycerol | cytosol | - | - | -
palmitoyl-UDP-glucosyltransferase (diglucosyl) | Monoglucosyl-1,2 dipalmitoylglycerol + UDP-glucose ⇌ Diglucosyl-1,2 dipalmitoylglycerol + UDP | cytosol | - | - | -

Genes: ncb:C0V82_24725, dvn:HQ394_03370, pmob:HG718_01310, ssam:E3D00_04020, nio:NITINOP_1277, abs:AZOBR_140268, msx:AU14_12235, rpd:RPD_1153, ciu:G4D55_17035, pbk:Back11_57910, cbv:U729_413, ciu:G4D55_07145, cth:Cthe_0605, ssa:SSA_0257, roc:HF520_02550, ciu:G4D55_11205, bcq:BCQ_0961, ciu:G4D55_06925, bcy:Bcer98_3449, ciu:G4D55_16895, ssa:SSA_0860, cfm:BJL90_03590, btro:FJR70_20300, lfs:HFV01_11025, lagl:BEN83_03485, cbol:CGC65_22710, lbo:LBWT_17840, rix:RO1_40940, ciu:G4D55_06815, lys:LBYS11_15145, lagg:B0E33_10030, vei:Veis_0353, liv:LIV_2050, rbe:RBE_0973, mgm:Mmc1_2943, amol:AMOL_1024, plg:NCTC10937_03153, hahe:ENC22_03535, mev:Metev_1159, kst:KSMBR1_1896, cad:Curi_c28900, och:CES85_3907, dth:DICTH_0403, tjr:TherJR_1765, nam:NAMH_1049, caby:Cabys_1654, cow:Calow_0008, mac:MA_2445, cap:CLDAP_13880, cpaf:C6V80_04745, bsto:C0V70_14585, gpa:GPA_18190, elim:B2M23_04980, hoh:Hoch_0219, nam:NAMH_0079, alp:LPB137_03155, nap:C3L23_00405, ciu:G4D55_09745, absi:A9CBEGH2_02940, abl:A7H1H_1973, erb:A4V01_14375, dal:Dalk_2742, aarg:Aargi30884_11390, kst:KSMBR1_2007, orb:IPMB12_07435, aarg:Aargi30884_21950, erb:A4V01_17420, erb:A4V01_17410, ciu:G4D55_14320, rpc:RPC_0660, ess:ATZ33_02735, now:GBF35_11770, mana:MAMMFC1_02625, ksc:CD178_02739, cfar:CI104_13055, kna:B0W47_00965, krd:A3780_09090, cko:CKO_00437, efe:EFER_1580, rhr:CKA34_03000, peo:AS203_04965, erb:A4V01_02715, absi:A9CBEGH2_18600, str:Sterm_3633, aarg:Aargi30884_03690, asb:RATSFB_0849, acel:acsn021_04810, ciu:G4D55_17535, acac:EYQ97_00680, ciu:G4D55_17530, erb:A4V01_15020, erb:A4V01_09030, aarg:Aargi30884_19340, tom:BWR18_12290, ciu:G4D55_12485, acel:acsn021_34500, erb:A4V01_14735, erb:A4V01_08695, absi:A9CBEGH2_02240, ciu:G4D55_19900, hpaz:K756_11830, eok:G2583_0396, apr:Apre_1256, bcoh:BC6307_20185, bcoh:BC6307_21405, erb:A4V01_21155, cale:FDN13_13825, hsd:SD1D_1659, ciu:G4D55_14290, ciu:G4D55_14295, blh:BaLi_c20930, psem:TO66_03675, nth:Nther_0884, pca:Pcar_2502, ciu:G4D55_11710, ciu:G4D55_05720, aarg:Aargi30884_26290, ols:Olsu_1422, dov:DSCO28_00360, ciu:G4D55_09055, ciu:G4D55_09050, erb:A4V01_16705, sxi:SXIM_43020, this:HZT40_01845, pmu:PM0775, pbor:BSF38_00473, bfs:BF9343_2695, mrm:A7982_02081, ruj:E5Z56_01315, ciu:G4D55_14300, alf:CFBP5473_24040, bum:AXG89_20475, absi:A9CBEGH2_14990, noh:G5V57_16060, ciu:G4D55_05755, llm:llmg_2331, sta:STHERM_c19760, rhj:HZY79_12550